# Metabolic pathways - Listeria monocytogenes L312 (serotype 4b) (part 6 of 6)
KEGG pathway lmol01100
Organism: Listeria monocytogenes L312 (serotype 4b) (Prokaryotes > Bacteria > Bacilli > Listeria)
Derived from the reference map by orthology, which does not show that the pathway is active here.

## Further reactions
  D-Tagatose 6-phosphate <=> D-Tagatose 1,6-bisphosphate. ITP + D-Tagatose 6-phosphate <=> IDP + D-Tagatose 1,6-bisphosphate (R03239, EC 2.7.1.11). Catalysed by 6-phosphofructokinase 1: pfk.
  myo-Inositol 4-phosphate <=> myo-Inositol. myo-Inositol 4-phosphate + H2O <=> myo-Inositol + Orthophosphate (R01186, EC 3.1.3.25). Catalysed by myo-inositol-1(or 4)-monophosphatase: LMOL312_1063.
  Glycerone <=> Glycerone phosphate. Phosphoenolpyruvate + Glycerone <=> Pyruvate + Glycerone phosphate (R01012, EC 2.7.1.121). Catalysed by phosphoenolpyruvate---glycerone phosphotransferase subunit DhaK: LMOL312_0346, LMOL312_2660; phosphoenolpyruvate---glycerone phosphotransferase subunit DhaL: LMOL312_0345, LMOL312_2661; phosphoenolpyruvate---glycerone phosphotransferase subunit DhaM: LMOL312_0349, LMOL312_2662.
  Glycerone <=> Glycerol. Glycerol + NAD+ <=> Glycerone + NADH + H+ (R01034, EC 1.1.1.6). Catalysed by glycerol dehydrogenase: LMOL312_0342.
  Agmatine <=> N-Carbamoylputrescine. Agmatine + H2O <=> N-Carbamoylputrescine + Ammonia (R01416, EC 3.5.3.12). Catalysed by agmatine deiminase: LMOL312_0046, LMOL312_0048.
  Putrescine <=> N-Acetylputrescine. Acetyl-CoA + Putrescine <=> CoA + N-Acetylputrescine (R01154, EC 2.3.1.57). Catalysed by diamine N-acetyltransferase: speG (LMOL312_0009), LMOL312_2361.
  3,4-Dihydroxymandelaldehyde <=> 3,4-Dihydroxyphenylethyleneglycol. 3,4-Dihydroxyphenylethyleneglycol + NAD+ <=> 3,4-Dihydroxymandelaldehyde + NADH + H+ (R04880, EC 1.1.1.1). Catalysed by acetaldehyde dehydrogenase / alcohol dehydrogenase: adhE.
  Creatinine <=> Creatine. Creatinine + H2O <=> Creatine (R01884, EC 3.5.2.10). Catalysed by creatinine amidohydrolase: LMOL312_2606.
  3'-Phosphoadenylyl sulfate <=> Adenylyl sulfate. 3'-Phosphoadenylyl sulfate + H2O <=> Adenylyl sulfate + Orthophosphate (R00508, EC 3.1.3.7). Catalysed by bifunctional oligoribonuclease and PAP phosphatase NrnA: LMOL312_1575.
  Lipoylprotein <=> Enzyme N6-(lipoyl)lysine. Lipoylprotein + Lipoyl-carrier protein E2 <=> Glycine cleavage system H + Enzyme N6-(lipoyl)lysine (R12426, EC 2.3.1.200). Catalysed by lipoyl amidotransferase: LMOL312_2525.
  Galactitol <=> Galactitol 1-phosphate. Galactitol + Protein N(pi)-phospho-L-histidine <=> Galactitol 1-phosphate + Protein histidine (R05570, EC 2.7.1.200). Catalysed by galactitol PTS system EIIA component: LMOL312_0507, LMOL312_2112, LMOL312_2633; galactitol PTS system EIIB component: LMOL312_0511, LMOL312_2111, LMOL312_2632; galactitol PTS system EIIC component: LMOL312_0512, LMOL312_2110, LMOL312_2631.
  sn-Glycerol 3-phosphate <=> Glycerone phosphate. sn-Glycerol 3-phosphate + NAD+ <=> Glycerone phosphate + NADH + H+ (R00842, EC 1.1.1.94). Catalysed by glycerol-3-phosphate dehydrogenase (NAD(P)+): gpsA (LMOL312_1946).
  sn-Glycerol 3-phosphate <=> Glycerone phosphate. sn-Glycerol 3-phosphate + NADP+ <=> Glycerone phosphate + NADPH + H+ (R00844, EC 1.1.1.94). Catalysed by glycerol-3-phosphate dehydrogenase (NAD(P)+): gpsA.
  sn-Glycerol 3-phosphate <=> Glycerol. ATP + Glycerol <=> ADP + sn-Glycerol 3-phosphate (R00847, EC 2.7.1.30). Catalysed by glycerol kinase: glpK-1 (LMOL312_1035), glpK (LMOL312_1536).
  sn-Glycerol 3-phosphate <=> Glycerone phosphate. sn-Glycerol 3-phosphate + FAD <=> Glycerone phosphate + FADH2 (R00848, EC 1.1.5.3). Catalysed by glycerol-3-phosphate dehydrogenase: glpD (LMOL312_1290).
  sn-Glycerol 3-phosphate <=> 1-Acyl-sn-glycerol 3-phosphate. Acyl phosphate + sn-Glycerol 3-phosphate <=> 1-Acyl-sn-glycerol 3-phosphate + Orthophosphate (R12241, EC 2.3.1.275). Catalysed by acyl phosphate:glycerol-3-phosphate acyltransferase: LMOL312_1282.
  1,2-Diacyl-sn-glycerol <=> Phosphatidate. ATP + 1,2-Diacyl-sn-glycerol <=> ADP + Phosphatidate (R02240, EC 2.7.1.107). Catalysed by diacylglycerol kinase (ATP): LMOL312_1760.
  Diglucosyldiacylglycerol <=> Glycerophosphoglycoglycerolipid. Phosphatidylglycerol + Diglucosyldiacylglycerol <=> 1,2-Diacyl-sn-glycerol + Glycerophosphoglycoglycerolipid (R05081, EC 2.7.8.20). Catalysed by lipoteichoic acid synthase: LMOL312_0928.
  1,2-Diacyl-sn-glycerol <=> 1,2-Diacyl-3-alpha-D-glucosyl-sn-glycerol. UDP-glucose + 1,2-Diacyl-sn-glycerol <=> UDP + 1,2-Diacyl-3-alpha-D-glucosyl-sn-glycerol (R10850, EC 2.4.1.337). Catalysed by 1,2-diacylglycerol 3-alpha-glucosyltransferase: LMOL312_2514.
  alpha-Kojibiosyldiacylglycerol <=> Glycerophosphoglycoglycerolipid. Phosphatidylglycerol + alpha-Kojibiosyldiacylglycerol <=> 1,2-Diacyl-sn-glycerol + Glycerophosphoglycoglycerolipid (R10849, EC 2.7.8.20). Catalysed by lipoteichoic acid synthase: LMOL312_0928.
  N-Acetyl-D-glucosamine 6-phosphate <=> D-Glucosamine 6-phosphate. N-Acetyl-D-glucosamine 6-phosphate + H2O <=> D-Glucosamine 6-phosphate + Acetate (R02059, EC 3.5.1.25). Catalysed by N-acetylglucosamine-6-phosphate deacetylase: nagA-1 (LMOL312_0956), nagA-2 (LMOL312_2123).
  N-Acetyl-D-glucosamine 6-phosphate <=> N-Acetyl-D-mannosamine 6-phosphate (R02087, EC 5.1.3.9). Catalysed by N-acylglucosamine-6-phosphate 2-epimerase: LMOL312_2766.
  N-Acetyl-D-glucosamine 6-phosphate <=> N-Acetylmuramic acid 6-phosphate. (R)-Lactate + N-Acetyl-D-glucosamine 6-phosphate <=> N-Acetylmuramic acid 6-phosphate + H2O (R08555, EC 4.2.1.126). Catalysed by N-acetylmuramic acid 6-phosphate etherase: murQ (LMOL312_1665).
  Taurocholate <=> Cholic acid. Taurocholate + H2O <=> Cholic acid + Taurine (R02797, EC 3.5.1.24). Catalysed by choloylglycine hydrolase: bsh (LMOL312_2080).
  Glycocholate <=> Cholic acid. Glycocholate + H2O <=> Cholic acid + Glycine (R05835, EC 3.5.1.24). Catalysed by choloylglycine hydrolase: bsh.
  Ethanolamine <=> Acetaldehyde. Ethanolamine <=> Acetaldehyde + Ammonia (R00749, EC 4.3.1.7). Catalysed by ethanolamine ammonia-lyase large subunit: eutB (LMOL312_1163); ethanolamine ammonia-lyase small subunit: eutC (LMOL312_1164); ethanolamine utilization protein EutA: eutA (LMOL312_1162).
  CDP-diacylglycerol <=> Phosphatidylglycerophosphate. CDP-diacylglycerol + sn-Glycerol 3-phosphate <=> CMP + Phosphatidylglycerophosphate (R01801, EC 2.7.8.5). Catalysed by CDP-diacylglycerol---glycerol-3-phosphate 3-phosphatidyltransferase: pgsA (LMOL312_1394).
  Phosphatidylglycerophosphate <=> Phosphatidylglycerol. Phosphatidylglycerophosphate + H2O <=> Phosphatidylglycerol + Orthophosphate (R02029, EC 3.1.3.27). Catalysed by phosphatidylglycerophosphatase: LMOL312_1490.
  Cardiolipin <=> Phosphatidylglycerol. 2 Phosphatidylglycerol <=> Cardiolipin + Glycerol (R07390, EC 2.7.8.-). Catalysed by cardiolipin synthase A/B: cls-1 (LMOL312_0008), cls-2 (LMOL312_2463).
  D-Glucose 6-phosphate <=> D-Glucose. ATP + D-Glucose <=> ADP + D-Glucose 6-phosphate (R00299, EC 2.7.1.2). Catalysed by glucokinase: glcK.
  D-Glucose 6-phosphate <=> D-Fructose 6-phosphate (R00771, EC 5.3.1.9). Catalysed by glucose-6-phosphate isomerase: pgi.
  D-Ornithine <=> 5-Amino-2-oxopentanoic acid. D-Ornithine + 2-Oxo acid <=> 5-Amino-2-oxopentanoic acid + D-Amino acid (R02459, EC 2.6.1.21). Catalysed by D-alanine transaminase: dat.
  Glutathione disulfide <=> Glutathione. 2 Glutathione + NADP+ <=> Glutathione disulfide + NADPH + H+ (R00115, EC 1.8.1.7). Catalysed by glutathione reductase (NADPH): gor (LMOL312_0908), gshR (LMOL312_1431).
  Glutathione disulfide <=> Glutathione. Hydrogen peroxide + 2 Glutathione <=> Glutathione disulfide + 2 H2O (R00274, EC 1.11.1.9). Catalysed by glutathione peroxidase: bsaA (LMOL312_0984).
  L-Fuculose 1-phosphate <=> Glycerone phosphate. L-Fuculose 1-phosphate <=> Glycerone phosphate + (S)-Lactaldehyde (R02262, EC 4.1.2.17). Catalysed by L-fuculose-phosphate aldolase: LMOL312_2108.
  L-Asparagine <=> L-Aspartate. L-Asparagine + H2O <=> L-Aspartate + Ammonia (R00485, EC 3.5.1.1). Catalysed by L-asparaginase: ansA (LMOL312_1950).
  L-Asparagine <=> L-Aspartate. ATP + L-Aspartate + L-Glutamine + H2O <=> AMP + Diphosphate + L-Asparagine + L-Glutamate (R00578, EC 6.3.5.4). Catalysed by asparagine synthase (glutamine-hydrolysing): asnB (LMOL312_1670).
  ITP <=> IMP. ITP + H2O <=> IMP + Diphosphate (R00720, EC 3.6.1.66). Catalysed by XTP/dITP diphosphohydrolase: LMOL312_1227.
  ITP <=> IDP. ATP + IDP <=> ADP + ITP (R00722, EC 2.7.4.6). Catalysed by nucleoside-diphosphate kinase: ndk.
  Ethanol <=> Acetaldehyde. Ethanol + NAD+ <=> Acetaldehyde + NADH + H+ (R00754, EC 1.1.1.1). Catalysed by acetaldehyde dehydrogenase / alcohol dehydrogenase: adhE.
  Maltose 6'-phosphate <=> D-Glucose 6-phosphate. H2O + Maltose 6'-phosphate <=> D-Glucose + D-Glucose 6-phosphate (R00838, EC 3.2.1.122). Catalysed by maltose-6'-phosphate glucosidase: LMOL312_2315.
  D-Sorbitol <=> D-Fructose. D-Sorbitol + NAD+ <=> D-Fructose + NADH + H+ (R00875, EC 1.1.1.14). Catalysed by L-iditol 2-dehydrogenase: LMOL312_0510, LMOL312_2629, LMOL312_2630.
  ADP-ribose <=> D-Ribose 5-phosphate. ADP-ribose + H2O <=> AMP + D-Ribose 5-phosphate (R01054, EC 3.6.1.13, 3.6.1.-). Catalysed by ADP-ribose diphosphatase: nudF (LMOL312_1975).
  Butanal <=> Butanoyl-CoA. Butanal + CoA + NAD+ <=> Butanoyl-CoA + NADH + H+ (R01172, EC 1.2.1.10). Catalysed by acetaldehyde dehydrogenase (acetylating): eutE; acetaldehyde dehydrogenase / alcohol dehydrogenase: adhE.
  Butanoylphosphate <=> Butanoyl-CoA. Butanoyl-CoA + Orthophosphate <=> CoA + Butanoylphosphate (R01174, EC 2.3.1.19). Catalysed by phosphate butyryltransferase: LMOL312_1365.
  O-Acetyl-L-homoserine <=> L-Homocysteine. O-Acetyl-L-homoserine + Hydrogen sulfide <=> L-Homocysteine + Acetate (R01287, EC 2.5.1.49). Catalysed by O-acetylhomoserine (thiol)-lyase: cysD.
  2-Oxosuccinamate <=> Oxaloacetate. 2-Oxosuccinamate + H2O <=> Oxaloacetate + Ammonia (R00348, EC 3.5.1.3). Catalysed by omega-amidase: LMOL312_0288.
  Acyl-[acyl-carrier protein] <=> trans-2,3-Dehydroacyl-[acyl-carrier protein]. Acyl-[acyl-carrier protein] + NADP+ <=> trans-2,3-Dehydroacyl-[acyl-carrier protein] + NADPH + H+ (R01404, EC 1.3.1.10, 1.3.1.104). Catalysed by enoyl-[acyl-carrier protein] reductase I: fabI; enoyl-[acyl-carrier protein] reductase III: fabL.
  Cob(I)alamin <=> Cobamide coenzyme. ATP + Cob(I)alamin <=> Triphosphate + Cobamide coenzyme (R01492, EC 2.5.1.154, 2.5.1.17). Catalysed by cob(I)alamin adenosyltransferase: LMOL312_1196; ethanolamine utilization cobalamin adenosyltransferase: eutT (LMOL312_1169).
  Deoxycytidine <=> dCMP. dCMP + H2O <=> Deoxycytidine + Orthophosphate (R01664, EC 3.1.3.5). Catalysed by 5'-nucleotidase: LMOL312_0135.
  Butanoylphosphate <=> Butanoic acid. ATP + Butanoic acid <=> ADP + Butanoylphosphate (R01688, EC 2.7.2.7). Catalysed by butyrate kinase: buk (LMOL312_1366).
  (R)-S-Lactoylglutathione <=> (R)-Lactate. (R)-S-Lactoylglutathione + H2O <=> Glutathione + (R)-Lactate (R01736, EC 3.1.2.6). Catalysed by hydroxyacylglutathione hydrolase: LMOL312_2185.
  O-Acetyl-L-homoserine <=> L-Homoserine. Acetyl-CoA + L-Homoserine <=> CoA + O-Acetyl-L-homoserine (R01776, EC 2.3.1.31). Catalysed by homoserine O-acetyltransferase/O-succinyltransferase: metX.
  O-Acetyl-L-homoserine <=> L-Homocysteine. O-Acetyl-L-homoserine + Thiosulfate + Thioredoxin + H+ <=> L-Homocysteine + Sulfite + Thioredoxin disulfide + Acetate (R02026). Catalysed by cystathionine gamma-synthase: metC-2; O-acetylhomoserine (thiol)-lyase: cysD.
  (S)-Lactaldehyde <=> Methylglyoxal. (S)-Lactaldehyde + NADP+ <=> Methylglyoxal + NADPH + H+ (R02260, EC 1.1.1.283). Catalysed by methylglyoxal/glyoxal reductase: LMOL312_0825.
  Nicotinamide-beta-riboside <=> Nicotinamide. Nicotinamide-beta-riboside + Orthophosphate <=> Nicotinamide + alpha-D-Ribose 1-phosphate (R02294, EC 2.4.2.1). Catalysed by purine-nucleoside phosphorylase: punA; purine-nucleoside phosphorylase: deoD.
  Nicotinamide-beta-riboside <=> Nicotinamide D-ribonucleotide. Nicotinamide D-ribonucleotide + H2O <=> Nicotinamide-beta-riboside + Orthophosphate (R02323, EC 3.1.3.5). Catalysed by 5'-nucleotidase: LMOL312_0135.
  Nicotinamide D-ribonucleotide <=> NAD+. ATP + Nicotinamide D-ribonucleotide <=> Diphosphate + NAD+ (R00137, EC 2.7.7.18). Catalysed by nicotinate-nucleotide adenylyltransferase: nadD.
  Propane-1,2-diol <=> Propanal. Propane-1,2-diol <=> Propanal + H2O (R02376, EC 4.2.1.28). Catalysed by propanediol dehydratase large subunit: pduC (LMOL312_1140); propanediol dehydratase medium subunit: pduD (LMOL312_1141); propanediol dehydratase small subunit: pduE (LMOL312_1142).
  Propane-1-ol <=> Propanal. Propane-1-ol + NAD+ <=> Propanal + NADH + H+ (R02377, EC 1.1.1.202). Catalysed by 1-propanol dehydrogenase: pduQ (LMOL312_1153).
  L-Rhamnose <=> L-Rhamnulose (R02437, EC 5.3.1.14). Catalysed by L-rhamnose isomerase: rhaA (LMOL312_2812).
  L-Rhamnulose <=> L-Rhamnulose 1-phosphate. ATP + L-Rhamnulose <=> ADP + L-Rhamnulose 1-phosphate (R03014, EC 2.7.1.5). Catalysed by rhamnulokinase: rhaB.
  L-Rhamnulose 1-phosphate <=> Glycerone phosphate. L-Rhamnulose 1-phosphate <=> Glycerone phosphate + (S)-Lactaldehyde (R02263, EC 4.1.2.19). Catalysed by rhamnulose-1-phosphate aldolase: rhaD.
  Deoxycytidine <=> Deoxyuridine. Deoxycytidine + H2O <=> Deoxyuridine + Ammonia (R02485, EC 3.5.4.5). Catalysed by cytidine deaminase: cdd.
  Deoxyuridine <=> dUMP. ATP + Deoxyuridine <=> ADP + dUMP (R02099, EC 2.7.1.21). Catalysed by thymidine kinase: tdk.
  Deoxyuridine <=> dUMP. dUMP + H2O <=> Deoxyuridine + Orthophosphate (R02102, EC 3.1.3.5). Catalysed by 5'-nucleotidase: LMOL312_0135.
  Deoxyuridine <=> Uracil. Deoxyuridine + Orthophosphate <=> Uracil + 2-Deoxy-D-ribose 1-phosphate (R02484, EC 2.4.2.2, 2.4.2.1). Catalysed by pyrimidine-nucleoside phosphorylase: pyn; purine-nucleoside phosphorylase: punA; purine-nucleoside phosphorylase: deoD.
  (R)-S-Lactoylglutathione <=> Methylglyoxal. (R)-S-Lactoylglutathione <=> Glutathione + Methylglyoxal (R02530, EC 4.4.1.5). Catalysed by lactoylglutathione lyase: LMOL312_0417, LMOL312_1091, LMOL312_1877, LMOL312_2186.
  Mannitol <=> D-Mannitol 1-phosphate. Protein N(pi)-phospho-L-histidine + Mannitol <=> Protein histidine + D-Mannitol 1-phosphate (R02704, EC 2.7.1.197). Catalysed by mannitol PTS system EIIA component: LMOL312_2762; mannitol PTS system EIICBA or EIICB component: mtlA (LMOL312_2764).
  beta-D-Fructose 6-phosphate <=> alpha-D-Glucose 6-phosphate. alpha-D-Glucose 6-phosphate <=> beta-D-Fructose 6-phosphate (R02740, EC 5.3.1.9). Catalysed by glucose-6-phosphate isomerase: pgi.
  2-Deoxy-D-ribose 1-phosphate <=> 2-Deoxy-D-ribose 5-phosphate (R02749, EC 5.4.2.7). Catalysed by phosphopentomutase: deoB.
  2-Deoxy-D-ribose 5-phosphate <=> D-Glyceraldehyde 3-phosphate. 2-Deoxy-D-ribose 5-phosphate <=> D-Glyceraldehyde 3-phosphate + Acetaldehyde (R01066, EC 4.1.2.4). Catalysed by deoxyribose-phosphate aldolase: deoC (LMOL312_1998).
  3-Oxoacyl-[acyl-carrier protein] <=> (3R)-3-Hydroxyacyl-[acyl-carrier protein]. (3R)-3-Hydroxyacyl-[acyl-carrier protein] + NADP+ <=> 3-Oxoacyl-[acyl-carrier protein] + NADPH + H+ (R02767, EC 1.1.1.100). Catalysed by 3-oxoacyl-[acyl-carrier protein] reductase: LMOL312_1392, fabG, LMOL312_2780.
  (3R)-3-Hydroxyacyl-[acyl-carrier protein] <=> trans-2,3-Dehydroacyl-[acyl-carrier protein]. (3R)-3-Hydroxyacyl-[acyl-carrier protein] <=> trans-2,3-Dehydroacyl-[acyl-carrier protein] + H2O (R10208, EC 4.2.1.59). Catalysed by 3-hydroxyacyl-[acyl-carrier-protein] dehydratase: fabZ.
  UDP-N-acetylmuramoyl-L-alanine <=> UDP-N-acetylmuramoyl-L-alanyl-D-glutamate. ATP + UDP-N-acetylmuramoyl-L-alanine + D-Glutamate <=> ADP + Orthophosphate + UDP-N-acetylmuramoyl-L-alanyl-D-glutamate (R02783, EC 6.3.2.9). Catalysed by UDP-N-acetylmuramoylalanine--D-glutamate ligase: murD (LMOL312_2049).
  UDP-N-acetylmuramoyl-L-alanyl-gamma-D-glutamyl-L-lysine <=> UDPMurNAc(oyl-L-Ala-D-gamma-Glu-L-Lys-D-Ala-D-Ala). ATP + UDP-N-acetylmuramoyl-L-alanyl-gamma-D-glutamyl-L-lysine + D-Alanyl-D-alanine <=> ADP + Orthophosphate + UDPMurNAc(oyl-L-Ala-D-gamma-Glu-L-Lys-D-Ala-D-Ala) (R04573, EC 6.3.2.10). Catalysed by UDP-N-acetylmuramoyl-tripeptide--D-alanyl-D-alanine ligase: murF.
  UDPMurNAc(oyl-L-Ala-D-gamma-Glu-L-Lys-D-Ala-D-Ala) <=> MurAc(oyl-L-Ala-D-gamma-Glu-L-Lys-D-Ala-D-Ala)-diphospho-undecaprenol. UDPMurNAc(oyl-L-Ala-D-gamma-Glu-L-Lys-D-Ala-D-Ala) + di-trans,poly-cis-Undecaprenyl phosphate <=> UMP + MurAc(oyl-L-Ala-D-gamma-Glu-L-Lys-D-Ala-D-Ala)-diphospho-undecaprenol (R05629, EC 2.7.8.13). Catalysed by phospho-N-acetylmuramoyl-pentapeptide-transferase: mraY.
  MurAc(oyl-L-Ala-D-gamma-Glu-L-Lys-D-Ala-D-Ala)-diphospho-undecaprenol <=> Undecaprenyl-diphospho-N-acetylmuramoyl-(N-acetylglucosamine)-L-alanyl-gamma-D-glutamyl-L-lysyl-D-alanyl-D-alanine. MurAc(oyl-L-Ala-D-gamma-Glu-L-Lys-D-Ala-D-Ala)-diphospho-undecaprenol + UDP-N-acetyl-alpha-D-glucosamine <=> Undecaprenyl-diphospho-N-acetylmuramoyl-(N-acetylglucosamine)-L-alanyl-gamma-D-glutamyl-L-lysyl-D-alanyl-D-alanine + UDP (R05662, EC 2.4.1.227). Catalysed by UDP-N-acetylglucosamine--N-acetylmuramyl-(pentapeptide) pyrophosphoryl-undecaprenol N-acetylglucosamine transferase: murG.
  XTP <=> Xanthosine 5'-phosphate. XTP + H2O <=> Xanthosine 5'-phosphate + Diphosphate (R02720, EC 3.6.1.66). Catalysed by XTP/dITP diphosphohydrolase: LMOL312_1227.
  Pantetheine <=> Pantetheine 4'-phosphate. ATP + Pantetheine <=> ADP + Pantetheine 4'-phosphate (R02971, EC 2.7.1.33). Catalysed by type I pantothenate kinase: coaA; type III pantothenate kinase: LMOL312_0218.
  3-Mercaptolactate <=> Mercaptopyruvate. 3-Mercaptolactate + NAD+ <=> Mercaptopyruvate + NADH + H+ (R03104, EC 1.1.1.27). Catalysed by L-lactate dehydrogenase: ldh-1, ldh-2, LMOL312_1674.
  UDP-N-acetylmuramoyl-L-alanine <=> UDP-N-acetylmuramate. ATP + UDP-N-acetylmuramate + L-Alanine <=> ADP + Orthophosphate + UDP-N-acetylmuramoyl-L-alanine (R03193, EC 6.3.2.8). Catalysed by UDP-N-acetylmuramate--alanine ligase: murC (LMOL312_1606).
  O-Acetyl-L-homoserine <=> L-Cystathionine. O-Acetyl-L-homoserine + L-Cysteine <=> L-Cystathionine + Acetate (R03217, EC 2.5.1.48). Catalysed by cystathionine gamma-synthase: metC-2.
  2',3'-Cyclic AMP <=> 3'-AMP. 2',3'-Cyclic AMP + H2O <=> 3'-AMP (R03537, EC 3.1.4.16). Catalysed by 2',3'-cyclic-nucleotide 2'-phosphodiesterase: LMOL312_1399.
  2',3'-Cyclic UMP <=> 3'-UMP. 2',3'-Cyclic UMP + H2O <=> 3'-UMP (R03538, EC 3.1.4.16). Catalysed by 2',3'-cyclic-nucleotide 2'-phosphodiesterase: LMOL312_1399.
  Carbamate <=> Carbamoyl phosphate. ATP + Carbamate <=> ADP + Carbamoyl phosphate (R01395, EC 2.7.2.2, 6.3.5.5). Catalysed by carbamate kinase: arcC; carbamoyl-phosphate synthase large subunit: carB; carbamoyl-phosphate synthase small subunit: carA.
  D-Allose 6-phosphate <=> D-Allulose 6-phosphate (R09030, EC 5.3.1.6). Catalysed by ribose 5-phosphate isomerase B: rpiB-1, rpiB-2, rpiB-3, rpiB-4.
  L-Selenocysteine <=> L-Alanine + Hydrogen selenide. L-Selenocysteine + Reduced acceptor <=> Hydrogen selenide + L-Alanine + Acceptor (R03599, EC 4.4.1.16). Catalysed by cysteine desulfurase / selenocysteine lyase: sufS (LMOL312_2371).
  Phylloquinone <=> Phylloquinol. Phylloquinone + NADH + H+ <=> Phylloquinol + NAD+ (R03816, EC 1.6.5.2). Catalysed by NAD(P)H dehydrogenase (quinone): LMOL312_1797; NAD(P)H dehydrogenase (quinone): LMOL312_0452.
  Glutaminyl-tRNA <=> L-Glutamyl-tRNA(Gln). Glutaminyl-tRNA + L-Glutamate + Orthophosphate + ADP <=> L-Glutamyl-tRNA(Gln) + L-Glutamine + ATP + H2O (R03905, EC 6.3.5.7). Catalysed by aspartyl-tRNA(Asn)/glutamyl-tRNA(Gln) amidotransferase subunit A: gatA (LMOL312_1762); aspartyl-tRNA(Asn)/glutamyl-tRNA(Gln) amidotransferase subunit B: gatB (LMOL312_1761); aspartyl-tRNA(Asn)/glutamyl-tRNA(Gln) amidotransferase subunit C: gatC (LMOL312_1763).
  L-Glutamyl-tRNA(Gln) <=> L-Glutamate. ATP + L-Glutamate + tRNA(Gln) <=> AMP + Diphosphate + L-Glutamyl-tRNA(Gln) (R03651, EC 6.1.1.24). Catalysed by nondiscriminating glutamyl-tRNA synthetase: gltX.
  2',3'-Cyclic CMP <=> 3'-CMP. 2',3'-Cyclic CMP + H2O <=> 3'-CMP (R03929, EC 3.1.4.16). Catalysed by 2',3'-cyclic-nucleotide 2'-phosphodiesterase: LMOL312_1399.
  O-1-Alk-1-enyl-2-acyl-sn-glycero-3-phosphoethanolamine <=> 1-Alkenyl-2-acylglycerol. O-1-Alk-1-enyl-2-acyl-sn-glycero-3-phosphoethanolamine + H2O <=> 1-Alkenyl-2-acylglycerol + Ethanolamine phosphate (R07381, EC 3.1.4.3). Catalysed by phospholipase C: plcB.
  L-Selenocysteine <=> L-Selenocystathionine. O-Phosphorylhomoserine + L-Selenocysteine <=> L-Selenocystathionine + Orthophosphate (R04944, EC 2.5.1.48). Catalysed by cystathionine gamma-synthase: metC-2.
  L-Selenocystathionine <=> Selenohomocysteine. L-Selenocystathionine + H2O <=> Selenohomocysteine + Ammonia + Pyruvate (R04941, EC 4.4.1.13). Catalysed by cysteine-S-conjugate beta-lyase: metC-1; cysteine-S-conjugate beta-lyase: LMOL312_2331.
  Selenohomocysteine <=> L-Selenomethionine. Selenohomocysteine + 5-Methyltetrahydropteroyltri-L-glutamate <=> L-Selenomethionine + Tetrahydropteroyltri-L-glutamate (R09365, EC 2.1.1.13, 2.1.1.14). Catalysed by 5-methyltetrahydropteroyltriglutamate--homocysteine methyltransferase: metE; methionine synthase / methylenetetrahydrofolate reductase (NADH): LMOL312_1685.
  L-Selenomethionine <=> Selenomethionyl-tRNA(Met). ATP + L-Selenomethionine + tRNA(Met) <=> AMP + Diphosphate + Selenomethionyl-tRNA(Met) (R04773, EC 6.1.1.10). Catalysed by methionyl-tRNA synthetase: metS (LMOL312_0175).
  L-Selenocysteine <=> L-Selenocystathionine. O-Succinyl-L-homoserine + L-Selenocysteine <=> L-Selenocystathionine + Succinate (R04946, EC 2.5.1.48). Catalysed by cystathionine gamma-synthase: metC-2.
  2',3'-Cyclic GMP <=> Guanosine 3'-phosphate. 2',3'-Cyclic GMP + H2O <=> Guanosine 3'-phosphate (R05135, EC 3.1.4.16). Catalysed by 2',3'-cyclic-nucleotide 2'-phosphodiesterase: LMOL312_1399.
  trans-3-Chloroallyl aldehyde <=> trans-3-Chloro-2-propene-1-ol. trans-3-Chloro-2-propene-1-ol + NAD+ <=> trans-3-Chloroallyl aldehyde + NADH + H+ (R05233, EC 1.1.1.1). Catalysed by acetaldehyde dehydrogenase / alcohol dehydrogenase: adhE.
  cis-3-Chloroallyl aldehyde <=> cis-3-Chloro-2-propene-1-ol. cis-3-Chloro-2-propene-1-ol + NAD+ <=> cis-3-Chloroallyl aldehyde + NADH + H+ (R05234, EC 1.1.1.1). Catalysed by acetaldehyde dehydrogenase / alcohol dehydrogenase: adhE.
  4-Chlorocatechol <=> 5-Chloro-2-hydroxymuconic semialdehyde. 4-Chlorocatechol + Oxygen <=> 5-Chloro-2-hydroxymuconic semialdehyde (R05406, EC 1.13.11.2). Catalysed by catechol 2,3-dioxygenase: LMOL312_0651.
  Cobalt-precorrin 3 <=> Cobalt-precorrin 4. Cobalt-precorrin 3 + S-Adenosyl-L-methionine <=> Cobalt-precorrin 4 + S-Adenosyl-L-homocysteine (R05809, EC 2.1.1.131). Catalysed by precorrin-3B C17-methyltransferase / cobalt-factor III methyltransferase: cbiH.
  D-Sorbitol <=> Sorbitol 6-phosphate. Protein N(pi)-phospho-L-histidine + D-Sorbitol <=> Protein histidine + Sorbitol 6-phosphate (R05820, EC 2.7.1.198). Catalysed by glucitol/sorbitol PTS system EIIA component: LMOL312_0550; glucitol/sorbitol PTS system EIIB component: LMOL312_0551; glucitol/sorbitol PTS system EIIC component: LMOL312_0552.
  (R)-Lipoate <=> Lipoyl-AMP. ATP + (R)-Lipoate <=> Diphosphate + Lipoyl-AMP (R07770, EC 6.3.1.20). Catalysed by lipoate---protein ligase: LMOL312_0764, LMOL312_0932.
  Linamarin <=> Acetone cyanohydrin. Linamarin + H2O <=> Acetone cyanohydrin + beta-D-Glucose (R10040, EC 3.2.1.21). Catalysed by beta-glucosidase: bglX-1, bglX-2; beta-glucosidase: LMOL312_0372.
  (S)-2-Aminobutanoate <=> 2-Oxobutanoate. (S)-2-Aminobutanoate + 2-Oxoglutarate <=> 2-Oxobutanoate + L-Glutamate (R10991, EC 2.6.1.42). Catalysed by branched-chain amino acid aminotransferase: ilvE.
  (S)-2-Aminobutanoate <=> gamma-L-Glutamyl-L-2-aminobutyrate. ATP + L-Glutamate + (S)-2-Aminobutanoate <=> ADP + Orthophosphate + gamma-L-Glutamyl-L-2-aminobutyrate (R10993, EC 6.3.2.2). Catalysed by glutamate---cysteine ligase: gshAB.
  (R)-Lipoate <=> Enzyme N6-(lipoyl)lysine. ATP + (R)-Lipoate + [Lipoyl-carrier protein]-L-lysine <=> Protein N6-(lipoyl)lysine + AMP + Diphosphate (R11143, EC 6.3.1.20). Catalysed by lipoate---protein ligase: LMOL312_0764, LMOL312_0932.
  Isomaltose <=> D-Glucose. Isomaltose + H2O <=> alpha-D-Glucose + D-Glucose (R01718, EC 3.2.1.10). Catalysed by oligo-1,6-glucosidase: malL-1, malL-2.
  Acyl-[acyl-carrier protein] <=> Acyl phosphate. Acyl-[acyl-carrier protein] + Orthophosphate <=> Acyl phosphate + Acyl-carrier protein (R12240, EC 2.3.1.274). Catalysed by phosphate acyltransferase: plsX (LMOL312_1818).
  (R)-Lipoate <=> Lipoylprotein. ATP + (R)-Lipoate + Glycine cleavage system H <=> Lipoylprotein + AMP + Diphosphate (R12433, EC 6.3.1.20). Catalysed by lipoate---protein ligase: LMOL312_0764, LMOL312_0932.
  Dihydrolipoate <=> Dihydrolipoyl-AMP. ATP + Dihydrolipoate <=> Dihydrolipoyl-AMP + Diphosphate (R12434). Catalysed by lipoate---protein ligase: LMOL312_0764, LMOL312_0932.
  Daidzin <=> Daidzein. Daidzin + H2O <=> Daidzein + beta-D-Glucose (R13051, EC 3.2.1.21). Catalysed by beta-glucosidase: bglX-1, bglX-2; beta-glucosidase: LMOL312_0372.
  Acyl-[acyl-carrier protein] + Malonyl-[acyl-carrier protein] <=> 3-Oxoacyl-[acyl-carrier protein] + CO2 + Acyl-carrier protein (R02768, EC 2.3.1.179). Catalysed by 3-oxoacyl-[acyl-carrier-protein] synthase II: fabF.

## Other genes on the map
  atpB (LMOL312_2495): ATP synthase F0, A subunit [K02108]
  atpF (LMOL312_2493): ATP synthase F0, B subunit [K02109]
  LMOL312_0092: ATP synthase F0, C subunit family protein [K02110]
  atpE (LMOL312_2494): ATP synthase F0, C subunit [K02110]
  LMOL312_0094: ATP synthase F1, alpha subunit [K02111; EC 7.1.2.2, 7.2.2.1]
  atpA (LMOL312_2491): ATP synthase F1, alpha subunit [K02111; EC 7.1.2.2, 7.2.2.1]
  LMOL312_0096: ATP synthase F1, beta subunit [K02112; EC 7.1.2.2, 7.2.2.1]
  atpD (LMOL312_2489): ATP synthase F1, beta subunit [K02112; EC 7.1.2.2, 7.2.2.1]
  LMOL312_0093: ATP synthase F1, delta subunit, putative [K02113]
  atpH (LMOL312_2492): ATP synthase F1, delta subunit [K02113]
  LMOL312_0097: ATP synthase F1, epsilon subunit, putative [K02114]
  atpC (LMOL312_2488): ATP synthase F1, epsilon subunit [K02114]
  LMOL312_0095: ATP synthase F1, gamma subunit, putative [K02115]
  atpG (LMOL312_2490): ATP synthase F1, gamma subunit [K02115]
  nagB (LMOL312_0957): glucosamine-6-phosphate isomerase [K02564; EC 3.5.99.6]
  LMOL312_2313: glucosamine-6-phosphate isomerase, putative [K02564; EC 3.5.99.6]
  LMOL312_2352: pyridine nucleotide-disulphide oxidoreductase family protein [K03885; EC 1.6.5.9]
  LMOL312_2598: oxidoreductase, pyridine nucleotide-disulfide family [K03885; EC 1.6.5.9]
  pbpA-2 (LMOL312_1902): penicillin-binding protein [K05366; EC 2.4.99.28, 3.4.16.4]
  dacA (LMOL312_2722): D-alanyl-D-alanine carboxypeptidase [K07258; EC 3.4.16.4]
  LMOL312_1864: D-alanyl-D-alanine carboxypeptidase [K07260; EC 3.4.17.14]
  pbpB (LMOL312_2052): penicillin-binding protein 2B [K08724]
  LMOL312_0293: aminotransferase, class I [K08969; EC 2.6.1.117]
  LMOL312_2248: penicillin-binding protein [K12555; EC 2.4.99.28, 3.4.16.4]
  pbpA-1 (LMOL312_1436): penicillin-binding protein 2A [K21465]
  LMOL312_2284: fumarylacetoacetate hydrolase family protein [K29029; EC 5.3.2.2]

## Modules complete in this genome
  Valine/isoleucine biosynthesis, pyruvate => valine / 2-oxobutanoate => isoleucine (M00019)
  Cysteine biosynthesis, serine => cysteine (M00021)
  Shikimate pathway, phosphoenolpyruvate + erythrose-4P => chorismate (M00022)
  Tryptophan biosynthesis, chorismate => tryptophan (M00023)
  Tetrahydrofolate biosynthesis, GTP => THF (M00126)
  C10-C20 isoprenoid biosynthesis, bacteria (M00364)
  Histidine biosynthesis, PRPP => histidine (M00026)
  Ornithine biosynthesis, glutamate => ornithine (M00028)
  De novo purine biosynthesis, PRPP + glutamine => IMP (M00048)
  Adenine ribonucleotide biosynthesis, IMP => ADP,ATP (M00049)
  Guanine ribonucleotide biosynthesis, IMP => GDP,GTP (M00050)
  Pyrimidine ribonucleotide biosynthesis, UMP => UDP/UTP,CDP/CTP (M00052)
  Deoxyribonucleotide biosynthesis, ADP/GDP/CDP/UDP => dATP/dGTP/dCTP/dUTP (M00053)
  C1-unit interconversion, prokaryotes (M00140)
  Citrate cycle, first carbon oxidation, oxaloacetate => 2-oxoglutarate (M00010)
  Glycolysis, core module involving three-carbon compounds (M00002)
  Pentose phosphate pathway (Pentose phosphate cycle) (M00004)
  PRPP biosynthesis, ribose-5P => PRPP (M00005)
  Pentose phosphate pathway, oxidative phase, glucose-6P => ribulose-5P (M00006)
  Glycolysis (Embden-Meyerhof pathway), glucose => pyruvate (M00001)
  NAD biosynthesis, aspartate => quinolinate => NAD (M00115)
  Menaquinone biosynthesis, chorismate (+ polyprenyl-PP) => menaquinol (M00116)
  Pantothenate biosynthesis, valine/L-aspartate => pantothenate (M00119)
  Lysine biosynthesis, acetyl-DAP pathway, aspartate => lysine (M00525)
  Pentose phosphate pathway, non-oxidative phase, fructose-6P => ribose-5P (M00007)
  Proline biosynthesis, glutamate => proline (M00015)
  Methionine biosynthesis, aspartate => homoserine => methionine (M00017)
  Threonine biosynthesis, aspartate => homoserine => threonine (M00018)
  Coenzyme A biosynthesis, pantothenate => CoA (M00120)
  C5 isoprenoid biosynthesis, non-mevalonate pathway (M00096)
  UDP-Glc biosynthesis, Glc => UDP-Glc (M00549)
  Glycine cleavage system (M00621)
  Cytochrome aa3-600 menaquinol oxidase (M00416)
  Isoleucine biosynthesis, threonine => 2-oxobutanoate => isoleucine (M00570)
  F-type ATPase, prokaryotes and chloroplasts (M00157)
  Phosphate acetyltransferase-acetate kinase pathway, acetyl-CoA => acetate (M00579)
  Leucine biosynthesis, 2-oxoisovalerate => 2-oxoisocaproate (M00432)
  Fatty acid biosynthesis, initiation (M00082)
  Fatty acid biosynthesis, elongation (M00083)
  Pyruvate oxidation, pyruvate => acetyl-CoA (M00307)
  Arginine biosynthesis, ornithine => arginine (M00844)
  Molybdenum cofactor biosynthesis, GTP => molybdenum cofactor (M00880)
  Pyrimidine deoxyribonucleotide biosynthesis, UDP => dTTP (M00938)
  Heme biosynthesis, bacteria, glutamyl-tRNA => coproporphyrin III => heme (M00926)
  UDP-GlcNAc biosynthesis, prokaryotes, Fru-6P => UDP-GlcNAc (M00909)
  Pyridoxal phosphate biosynthesis, R5P + glyceraldehyde-3P + glutamine => pyridoxal-P (M00916)
  Thiamine salvage pathway, HMP/HET => TMP (M00899)
  UDP-MurNAc biosynthesis, Fru-6P => UDP-MurNAc (M00995)

## Related pathways
  Glycolysis / Gluconeogenesis; Citrate cycle (TCA cycle); Pentose phosphate pathway; Pentose and glucuronate interconversions; Fructose and mannose metabolism; Galactose metabolism; Fatty acid biosynthesis; Fatty acid degradation; Secondary bile acid biosynthesis; Ubiquinone and other terpenoid-quinone biosynthesis; Oxidative phosphorylation; Arginine biosynthesis; Purine metabolism; Pyrimidine metabolism; Alanine, aspartate and glutamate metabolism; Glycine, serine and threonine metabolism; Monobactam biosynthesis; Cysteine and methionine metabolism; Valine, leucine and isoleucine degradation; Valine, leucine and isoleucine biosynthesis; Lysine biosynthesis; Lysine degradation; Arginine and proline metabolism; Carbapenem biosynthesis; Histidine metabolism; Tyrosine metabolism; Phenylalanine metabolism; Benzoate degradation; Tryptophan metabolism; Phenylalanine, tyrosine and tryptophan biosynthesis; Novobiocin biosynthesis; beta-Alanine metabolism; Taurine and hypotaurine metabolism; Selenocompound metabolism; Cyanoamino acid metabolism; D-Amino acid metabolism; Glutathione metabolism; Starch and sucrose metabolism; Other glycan degradation; Amino sugar and nucleotide sugar metabolism; Streptomycin biosynthesis; O-Antigen nucleotide sugar biosynthesis; O-Antigen repeat unit biosynthesis; Exopolysaccharide biosynthesis; Peptidoglycan biosynthesis; Teichoic acid biosynthesis; Glycerolipid metabolism; Inositol phosphate metabolism; Glycerophospholipid metabolism; Pyruvate metabolism; Xylene degradation; Chloroalkane and chloroalkene degradation; Naphthalene degradation; Aminobenzoate degradation; Glyoxylate and dicarboxylate metabolism; Propanoate metabolism; Styrene degradation; Butanoate metabolism; C5-Branched dibasic acid metabolism; One carbon pool by folate; Methane metabolism; Carbon fixation by Calvin cycle; Other carbon fixation pathways; Thiamine metabolism; Riboflavin metabolism; Vitamin B6 metabolism; Nicotinate and nicotinamide metabolism; Pantothenate and CoA biosynthesis; Biotin metabolism; Lipoic acid metabolism; Folate biosynthesis; Porphyrin metabolism; Terpenoid backbone biosynthesis; Carotenoid biosynthesis; Nitrogen metabolism; Sulfur metabolism; Degradation of flavonoids; Biosynthesis of various plant secondary metabolites
